NL_bin_38_pep (JianfengLiu1/Biohydrogen_GEMs_iMeta): Murein Biosynthesis
Organism: an organism or community that the file does not name
5 reactions and 3 genes.
The model file names no subsystems; reactions are grouped by the subsystem or pathway that their identifiers have in BiGG, VMH, KEGG or MetaCyc, so a group may be only a fragment of its pathway.

- N-Acetyl-D-mannosamine + H2O + Phosphoenolpyruvate ⇌ N-Acetylneuraminate + Phosphate in the cytosol. N-Acetylneuraminate pyruvate-lyase (EC 2.5.1.56), no gene assigned. Rhea 19273, 19274; KEGG R01804; MetaNetX MNXR95297.
- 2 Undecaprenyl-diphospho-N-acetylmuramoyl-(N-acetylglucosamine)-L-ala-D-glu-meso-2,6-diaminopimeloyl-D-ala-D-ala [cytosol] → 2 H+ [cytosol] + Two linked disacharide pentapeptide murein units (uncrosslinked, middle of chain) [periplasm] + 2 Undecaprenyl diphosphate [cytosol]. Murein polymerizing transglycosylase, encoded by NL_bin_38_GM001250. MetaNetX MNXR143249.
- Two linked disacharide pentapeptide murein units (uncrosslinked, middle of chain) → D-Alanine + Two disacharide linked murein units, pentapeptide crosslinked tetrapeptide (A2pm->D-ala) (middle of chain) in the periplasm. Murein crosslinking transpeptidase 1A:(A2pm->D-ala) (periplasm), encoded by NL_bin_38_GM001251. MetaNetX MNXR101426.
- H2O + Two linked disacharide pentapeptide murein units (uncrosslinked, middle of chain) → D-Alanine + Two linked disacharide pentapeptide and tetrapeptide murein units (uncrosslinked, middle of chain) in the periplasm. Murein D,D-carboxypeptidase (murein5p5p) (periplasm) (EC 3.4.16.4), encoded by NL_bin_38_GM001486. MetaNetX MNXR101431.
- H2O + Two linked disacharide pentapeptide and tetrapeptide murein units (uncrosslinked, middle of chain) → D-Alanine + Two linked disacharide tetrapeptide murein units (uncrosslinked, middle of chain) in the periplasm. Murein D,D-carboxypeptidase (murein5p4p) (periplasm) (EC 3.4.16.4), encoded by NL_bin_38_GM001486. MetaNetX MNXR143208.